One subsystem of Gut microbiome atlas model msp_0086, a genome-scale metabolic model of [Clostridium] symbiosum (metagenomic species pangenome msp_0086): 25 reactions.
The model file names no subsystems; reactions are grouped by the subsystem or pathway that their identifiers have in BiGG, VMH, KEGG or MetaCyc, so a group may be only a fragment of its pathway.

1. UDPglucose 4-epimerase, EC 5.1.3.2
   UDP-glucose ⇌ UDP-galactose  (cytosol)

2. UDP-D-galactopyranose furanomutase, EC 5.4.99.9
   UDP-galactose ⇌ UDP-D-galacto-1,4-furanose  (cytosol)

3. UDPglucose:alpha-D-galactose-1-phosphate uridylyltransferase, EC 2.7.7.12
   UDP-glucose + D-Galactose 1-phosphate ⇌ UDP-galactose + Glucose-1-phosphate  (cytosol)

4. Galactosylglycerol galactohydrolase, EC 3.2.1.22
   H2O + Galactosylglycerol → Glycerol + Galactose  (cytosol)

5. ATP:D-galactose 1-phosphotransferase, EC 2.7.1.6
   ATP + Galactose → ADP + D-Galactose 1-phosphate  (cytosol)

6. D-Galactose:NAD+ 1-oxidoreductase, EC 1.1.1.21
   NADH + H+ + Galactose ⇌ NAD + Dulcose  (cytosol)

7. D-Galactose:NADP+ 1-oxidoreductase, EC 1.1.1.21
   NADPH + H+ + Galactose ⇌ NADP + Dulcose  (cytosol)

8. 1-alpha-D-Galactosyl-myo-inositol galactohydrolase, EC 3.2.1.22
   H2O + Galactinol → Galactose + L-Inositol  (cytosol)

9. Epimelibiose galactohydrolase, EC 3.2.1.22
   H2O + Epimelibiose → Galactose + D-Mannose  (cytosol)

10. Melibiitol galactohydrolase, EC 3.2.1.22
   H2O + Melibiitol → Galactose + Sorbitol  (cytosol)

11. D-Galactonate hydro-lyase, EC 4.2.1.6
   D-Galactonate → H2O + 2-Dehydro-3-deoxy-D-galactonate  (cytosol)

12. ATP:2-dehydro-3-deoxy-galactonokinase, EC 2.7.1.58
   ATP + 2-Dehydro-3-deoxy-D-galactonate → ADP + 2-Dehydro-3-deoxy-D-galactonate 6-phosphate  (cytosol)

13. ATP:D-tagatose-6-phosphate 1-phosphotransferase, EC 2.7.1.11, 2.7.1.144, 2.7.1.145, 2.7.1.56
   ATP + D-Tagatose 6-phosphate → ADP + D-Tagatose 1,6-biphosphate  (cytosol)

14. D-Tagatose 1,6-bisphosphate triosephosphate lyase, EC 4.1.2.40
   D-Tagatose 1,6-biphosphate ⇌ Glycerone-phosphate + Glyceraldehyde3-phosphate  (cytosol)

15. ITP:D-Tagatose 6-phosphate 1-phosphotransferase, EC 2.7.1.11
   ITP + D-Tagatose 6-phosphate ⇌ IDP + D-Tagatose 1,6-biphosphate  (cytosol)

16. CTP:D-Tagatose 6-phosphate 1-phosphotransferase, EC 2.7.1.11
   CTP + D-Tagatose 6-phosphate → CDP + D-Tagatose 1,6-biphosphate  (cytosol)

17. UTP:D-Tagatose 6-phosphate 1-phosphotransferase, EC 2.7.1.11
   UTP + D-Tagatose 6-phosphate → UDP + D-Tagatose 1,6-biphosphate  (cytosol)

18. a-galactosidase (stachyose), EC 3.2.1.22
   H2O + Stachyose → Galactose + Melitose  (cytosol)

19. Raffinose galactohydrolase, EC 3.2.1.22
   H2O + Melitose → Sucrose + Galactose  (cytosol)

20. alpha-D-Glucoside glucohydrolase, EC 3.2.1.20, 3.2.1.26, 3.2.1.48
   H2O + Sucrose → D-Glucose + D-Fructose  (cytosol)

21. Raffinose fructohydrolase, EC 3.2.1.26
   H2O + Melitose → D-Fructose + Melibiose  (cytosol)

22. alpha-D-Glucoside glucohydrolase, EC 3.2.1.20, 3.2.1.22
   H2O + Melibiose → D-Glucose + Galactose  (cytosol)

23. Stachyose fructohydrolase, EC 3.2.1.26
   H2O + Stachyose → D-Fructose + Manninotriose  (cytosol)

24. rxn03838, EC 3.2.1.22
   H2O + Manninotriose → Galactose + Melibiose  (cytosol)

25. Protein-N(pai)-phosphohistidine:D-Galactosamine, EC 2.7.1.69
   H+ + D-Chondrosamine + Protein N-pros-phosphohistidine → D-Galactosamine 6-phosphate + Protein histidine  (cytosol)

Subsystem: Galactose metabolism